GCA_000156175.1 (dienerlab/2026_strain_course): phosphatidylcholine biosynthesis I
Organism: an organism or community that the file does not name
4 reactions and 1 gene.

1. CDP-choline:1,2-diacyl-sn-glycerol cholinephosphotransferase (rxn05971_c0), EC 2.7.8.2
   CDPcholine + 1,2-Diacyl-sn-glycerol -> H+ + CMP + Lecithin  (cytosol)
   Genes: GG692710_1_148

2. CDP-choline:1-alkyl-2-acetylglycerol cholinephosphotransferase (rxn06652_c0), EC 2.7.8.2
   CDPcholine + 1-Alkyl-2-acetyl-sn-glycerol <-> H+ + CMP + 2-Acetyl-1-alkyl-sn-glycero-3-phosphocholine  (cytosol)
   Genes: GG692710_1_148

3. CMP-N-trimethyl-2-aminoethylphosphonate:1,2-diacylglycerol cholinephosphotransferase (rxn06812_c0), EC 2.7.8.2
   1,2-Diacyl-sn-glycerol + CMP-2-trimethylaminoethylphosphonate <-> H+ + CMP + Diacylglyceryl-2-trimethylaminoethylphosphonate  (cytosol)
   Genes: GG692710_1_148

4. rxn07266 (rxn07266_c0), EC 2.7.8.2
   CDPcholine + 1-Alkyl-2-acylglycerol <-> H+ + CMP + 1-Radyl-2-acyl-sn-glycero-3-phosphocholine  (cytosol)
   Genes: GG692710_1_148